Pyruvate metabolism in Salmonella enterica subsp enterica serovar Newport str CVM 19443
Subsystem of AGORA2 Salmonella enterica subsp enterica serovar Newport str CVM 19443, a genome-scale metabolic model of Salmonella enterica subsp enterica serovar Newport str CVM 19443, version 2.01. It holds 34 reactions and 66 genes.

- Water + S-(2-Hydroxyacyl)glutathione <=> 2-Hydroxy carboxylate + Reduced glutathione in the cytosol. S-(2-Hydroxyacyl)glutathione hydrolase, encoded by WP_000286124.1.
- Reduced glutathione + methylglyoxal => (R)-S-lactoylglutathionate(1-) in the cytosol. Lactoylglutathione Lyase (EC 4.4.1.5), encoded by SEEN443_RS40830 or WP_001237787.1.
- Water + (R)-S-lactoylglutathionate(1-) => Reduced glutathione + proton + D-lactate in the cytosol. Hydroxyacylglutathione Hydrolase (EC 3.1.2.6), encoded by (WP_001052770.1 or SEEN443_RS38985) or WP_000286124.1.
- 2 Ferricytochrome c + D-lactate => 2 Ferrocytochrome C + 2 proton + Pyruvate in the cytosol. D-Lactate dehydrogenase irreversible (EC 1.1.2.4, 1.1.2.5), encoded by SEEN443_RS33125 or WP_000095234.1 or SEEN443_RS35705.
- 2-Oxobutanoate + proton + Pyruvate => (S)-2-Aceto-2-hydroxybutanoate + Carbon dioxide in the cytosol. 2-aceto-2-hydroxybutanoate synthase (EC 2.2.1.6), encoded by WP_000168439.1.
- Acetylenedicarboxylate + Water + proton <=> Carbon dioxide + Pyruvate in the cytosol. acetylenedicarboxylate carboxy-lyase (pyruvate-forming), encoded by WP_001173251.1.
- D-lactate + Nicotinamide adenine dinucleotide <=> proton + Nicotinamide adenine dinucleotide - reduced + Pyruvate in the cytosol. D-Lactate Dehydrogenase (EC 1.1.1.28), encoded by (SEEN443_RS35705 or WP_000095234.1 or SEEN443_RS33125) or (SEEN443_RS35705 or WP_000095234.1 or SEEN443_RS33125).
- Coenzyme A + Pyruvate => Acetyl-CoA + Formate in the cytosol. pyruvate formate lyase (EC 2.3.1.54), encoded by (SEEN443_RS25600 or SEEN443_RS43850 or SEEN443_RS47275 or SEEN443_RS40590) or (SEEN443_RS40600 or SEEN443_RS25595 or SEEN443_RS47270).
- Acetaldehyde + Coenzyme A + Nicotinamide adenine dinucleotide <=> Acetyl-CoA + proton + Nicotinamide adenine dinucleotide - reduced in the cytosol. acetaldehyde dehydrogenase (acetylating) (EC 1.2.1.10), encoded by SEEN443_RS35200 or SEEN443_RS30055.
- Acetyl-CoA + Carboxybiotin-carboxyl-carrier protein => Holocarboxylase (biotin covalent bound to Lys residue of apoC) + Malonyl-CoA in the cytosol. Acetyl-CoA:carbon-dioxide ligase (ADP-forming) (EC 6.4.1.2), encoded by SEEN443_RS27415 and SEEN443_RS44640.
- Acetyl-CoA + Carbon dioxide + Reduced ferredoxin <=> Coenzyme A + Oxidized ferredoxin + proton + Pyruvate in the cytosol. Pyruvate-flavodoxin oxidoreductase (EC 1.2.7.-) (EC 1.2.7.1), encoded by SEEN443_RS35690.
- Water + Pyruvate + Ubiquinone-8 => Acetate + Carbon dioxide + Ubiquinol-8 in the cytosol. pyruvate oxidase (EC 1.2.2.2), encoded by SEEN443_RS25325.
- Acetate + ATP <=> Acetyl phosphate + ADP in the cytosol. acetate kinase (EC 2.7.2.1), encoded by (SEEN443_RS44790 or SEEN443_RS43855 or WP_000095689.1) or (WP_000120641.1 or WP_001001860.1 or SEEN443_RS43855).
- Acetyl phosphate + Water => Acetate + proton + hydrogenphosphate in the cytosol. acylphosphatase (2) (EC 3.6.1.7), encoded by SEEN443_RS40295.
- Acetate + Diphosphate => Acetyl phosphate + hydrogenphosphate in the cytosol. Pyrophosphate:acetate phosphotransferase, encoded by SEEN443_RS28725 or SEEN443_RS31180 or WP_000428751.1 or WP_000855335.1.
- Acetyl-CoA + hydrogenphosphate <=> Acetyl phosphate + Coenzyme A in the cytosol. phosphotransacetylase (EC 2.3.1.8), encoded by WP_000086692.1 or SEEN443_RS44785.
- proton + Pyruvate => Acetaldehyde + Carbon dioxide in the cytosol. pyruvate decarboxylase (EC 4.1.1.1), encoded by SEEN443_RS44440 or SEEN443_RS44440.
- proton + O2 + hydrogenphosphate + Pyruvate => Acetyl phosphate + Carbon dioxide + Hydrogen peroxide in the cytosol. pyruvate oxidase (EC 1.2.3.3), encoded by WP_000815313.1.
- D-lactate + Ubiquinone-8 => Pyruvate + Ubiquinol-8 in the cytosol. D-lactate dehydrogenase (EC 1.1.2.4), encoded by WP_000095234.1 or SEEN443_RS35705 or SEEN443_RS33125.
- (3S)-citramalyl-CoA(5-) <=> Water + itaconyl-CoA(5-) in the cytosol. L-Citramalyl-CoA hydro-lyase, encoded by SEEN443_RS38185 or WP_000704739.1.
- Aminoacetaldehyde + Water + Nicotinamide adenine dinucleotide <=> Glycine + 2 proton + Nicotinamide adenine dinucleotide - reduced in the cytosol. aldehyde dehydrogenase (aminoacetaldehyde, nad[c]) (EC 1.2.1.3), encoded by WP_000153505.1 or SEEN443_RS43285 or WP_000183988.1 or WP_001097680.1.
- (R)-Acetoin <=> (S)-Acetoin in the cytosol. (R)-Acetoin racemase, encoded by WP_000816287.1 or SEEN443_RS37740 or SEEN443_RS39250.
- Carbon dioxide + Nicotinamide adenine dinucleotide - reduced + Succinyl-CoA => 2-Oxoglutarate + Coenzyme A + Nicotinamide adenine dinucleotide in the cytosol. 2-Oxogluterate synthase (EC 1.2.4.2, 1.8.1.4, 2.3.1.61), encoded by SEEN443_RS32305 or SEEN443_RS32300 or WP_000972963.1.
- D-Glyceraldehyde + proton + Nicotinamide adenine dinucleotide - reduced <=> Glycerol + Nicotinamide adenine dinucleotide in the cytosol. alcohol dehydrogenase (glycerol) (EC 1.1.1.1), encoded by WP_000152557.1 or SEEN443_RS28820 or SEEN443_RS36085 or WP_000864924.1 or SEEN443_RS35200.
- enol-Oxaloacetate <=> Acetylenedicarboxylate + Water in the cytosol. 2-Hydroxyethylenedicarboxylate hydro-lyase, encoded by WP_001173251.1.
- Water + (S)-lactaldehyde + Nicotinamide adenine dinucleotide => 2 proton + L-lactate + Nicotinamide adenine dinucleotide - reduced in the cytosol. Lactaldehyde Dehydrogenase (EC 1.2.1.22), encoded by SEEN443_RS40175 or SEEN443_RS37905.
- L-lactate => Acetaldehyde + Formate in the cytosol. S lactate acetaldehyde lyase formate forming, encoded by SEEN443_RS29215.
- 2 Ferricytochrome c + L-lactate => 2 Ferrocytochrome C + 2 proton + Pyruvate in the cytosol. L-Lactate dehydrogenase, irreversible, encoded by SEEN443_RS25980.
- L-lactate + Ubiquinone-8 => Pyruvate + Ubiquinol-8 in the cytosol. L-Lactate dehydrogenase (ubiquinone) (EC 1.1.2.3), encoded by SEEN443_RS25980.
- L-lactate + Menaquinone 8 => Menaquinol 8 + Pyruvate in the cytosol. L-Lactate dehydrogenase (menaquinone) (EC 1.1.2.3), encoded by SEEN443_RS25980.
- glycolaldehyde + proton + Nicotinamide adenine dinucleotide - reduced <=> 1,2-Ethanediol + Nicotinamide adenine dinucleotide in the cytosol. Lactaldehyde reductase (glycolaldehyde), encoded by SEEN443_RS27295 or WP_000009249.1 or WP_000013569.1.
- L-malate + Nicotinamide adenine dinucleotide phosphate => Carbon dioxide + Nicotinamide adenine dinucleotide phosphate - reduced + Pyruvate in the cytosol. Malic Enzyme (NADP) (EC 1.1.1.40), encoded by SEEN443_RS30015 or WP_000344299.1.
- Dihydroxyacetone phosphate => methylglyoxal + hydrogenphosphate in the cytosol. Methylglyoxal Synthase (EC 4.2.3.3), encoded by SEEN443_RS40330 or WP_000424187.1.
- Carbon dioxide + Water + Phosphoenolpyruvate => proton + Oxaloacetate + hydrogenphosphate in the cytosol. phosphoenolpyruvate carboxylase (EC 4.1.1.31), encoded by WP_001005548.1 or SEEN443_RS47250.

Genes: WP_000286124.1, SEEN443_RS38185, WP_000704739.1, WP_000153505.1, SEEN443_RS43285, WP_000183988.1, WP_001097680.1, SEEN443_RS35200, SEEN443_RS30055, SEEN443_RS27415, SEEN443_RS44640, WP_000168439.1, SEEN443_RS44790, SEEN443_RS43855, WP_000095689.1, WP_000120641.1, WP_001001860.1, WP_001173251.1, WP_000816287.1, SEEN443_RS37740, SEEN443_RS39250, SEEN443_RS40295, SEEN443_RS32305, SEEN443_RS32300, WP_000972963.1, WP_000152557.1, SEEN443_RS28820, SEEN443_RS36085, WP_000864924.1, SEEN443_RS33125, WP_000095234.1, SEEN443_RS35705, WP_001052770.1, SEEN443_RS38985, SEEN443_RS29215, SEEN443_RS40175, SEEN443_RS37905, SEEN443_RS27295, WP_000009249.1, WP_000013569.1, SEEN443_RS40830, WP_001237787.1, SEEN443_RS25980, SEEN443_RS30015, WP_000344299.1, SEEN443_RS40330, WP_000424187.1, SEEN443_RS25600, SEEN443_RS43850, SEEN443_RS47275, SEEN443_RS40590, SEEN443_RS40600, SEEN443_RS25595, SEEN443_RS47270, SEEN443_RS35690, SEEN443_RS25325, WP_001005548.1, SEEN443_RS47250, SEEN443_RS28725, SEEN443_RS31180, WP_000428751.1, WP_000855335.1, WP_000086692.1, SEEN443_RS44785, SEEN443_RS44440, WP_000815313.1